Urea cycle in Blautia hydrogenotrophica DSM 10507
Subsystem of Blautia hydrogenotrophica DSM 10507 (danielriosgarza/hungerGamesModel), a genome-scale metabolic model of Blautia hydrogenotrophica DSM 10507. It holds 5 reactions and 7 genes.

reaction | equation | compartment | EC | gene rule | PMID
N-acetylglutamate synthase | Acetyl-CoA + L-glutamate(1-) => N-acetyl-L-glutamate(2-) + CoA + H+ | cytoplasm | 2.3.1.1 | 476272.21.peg.1306 or 476272.21.peg.103 | -
Acetylornithine deacetylase, reversible | N(2)-acetyl-L-ornithine + H2O <=> acetate + Ornithine | cytoplasm | - | 476272.21.peg.1729 or 476272.21.peg.1746 or 476272.21.peg.2505 | -
ornithine carbamoyltransferase | Carbamoyl phosphate + Ornithine <=> L-citrulline + H+ + phosphate | cytoplasm | 2.1.3.3 | 476272.21.peg.2311 | -
N-acetyl-g-glutamyl-phosphate reductase | 2-acetamido-5-oxopentanoate + NADP+ + phosphate <=> N-acetyl-L-gamma-glutamyl phosphate(3-) + H+ + NADPH | cytoplasm | 1.2.1.38 | 476272.21.peg.1305 | -
L-Glutamate 5-Semialdehyde Dehydratase (Spontaneous) | L-Glutamate 5-semialdehyde => 1-Pyrroline-5-carboxylate + H2O + H+ | cytoplasm | - | - | -

Genes: 476272.21.peg.1306, 476272.21.peg.103, 476272.21.peg.1729, 476272.21.peg.1746, 476272.21.peg.2505, 476272.21.peg.1305, 476272.21.peg.2311